One subsystem of Model Exported from COBRA Toolbox (emilpaulitz/PCM), a genome-scale metabolic model of Arabidopsis thaliana: 5 reactions and 16 genes.

reaction | equation | compartment | EC | gene rule | PMID
L-glutamine amidohydrolase | H2O, water + Glutamine -> Ammonia + Glutamate | chloroplast | 1.4.7.1, 2.6.1.85, 6.3.4.2, 6.3.5.5 | lcl_NC_052234.1_prot_XP_038695759.1_1014 or lcl_NC_052234.1_prot_XP_038695768.1_1015 or lcl_NC_052234.1_prot_XP_038695775.1_1016 or lcl_NC_052236.1_prot_XP_038701775.1_1066 or lcl_NC_052236.1_prot_XP_038701776.1_1067 or lcl_NC_052239.1_prot_XP_038708960.1_62 or lcl_NC_052239.1_prot_XP_038708961.1_63 or lcl_NC_052239.1_prot_XP_038708962.1_64 or lcl_NC_052249.1_prot_XP_038684116.1_1848 or lcl_NC_052249.1_prot_XP_038684117.1_1849 or lcl_NC_052249.1_prot_XP_038684118.1_1850 | -
L-ornithine:2-oxo-acid aminotransferase | alpha-Ketoglutarate, 2-Oxoglutarate + L-Ornithine + H+, proton <-> Glutamate + L-glutamic | chloroplast | 2.6.1.13 | GRMZM2G119583_T02.CDS or GRMZM2G119583_T01.CDS or GRMZM2G005973_T01.CDS | -
(spontaneous) | L-glutamic <-> H2O, water + H+, proton + (S)-1-pyrroline-5-carboxylate | chloroplast | - | - | -
L-arginine amidinohydrolase | H2O, water + L-Arginine <-> L-Ornithine + Urea | chloroplast | 3.5.3.1 | ARGAH2 [At4g08870] | -
Carbamoyl-phosphate:L-ornithine carbamoyltransferase | L-Ornithine + Carbamoyl phosphate <-> Orthophosphate + L-Citrulline | chloroplast | 2.1.3.3 | LOC120008624 | -

Subsystem: MetaCyc:L-citrulline biosynthesis